One subsystem of Generated by homology with MetaCyc database (JunGeng/Microbiota-D3), a genome-scale metabolic model of Lactobacillus gasseri ATCC 33323 = JCM 1131: 3 reactions and 3 genes.

1. enolase;phosphoglycerate enolase;phosphopyruvate hydratase, EC 4.2.1.11
   2-phospho-D-glycerate ⇌ phosphoenolpyruvate + H2O  (system)
   Genes: eno [WP_003647015.1] or eno [WP_003647458.1]

2. pyruvate kinase, EC 2.7.1.40
   ADP + phosphoenolpyruvate + H+ → ATP + pyruvate  (system)
   Genes: pyk [WP_003647415.1]

3. phosphoglycerate kinase;3-phosphoglycerate kinase, EC 2.7.2.3
   ATP + 3-phospho-D-glycerate ⇌ ADP + 3-phospho-D-glyceroyl-phosphate  (system)
   Genes: LGAS_RS06420 [WP_003647013.1]

Genes: eno, LGAS_RS06420, pyk

Subsystem: 1-butanol autotrophic biosynthesis (engineered)